A KEGG organism pathway
Organism: Sinorhizobium meliloti Rm41 (Prokaryotes > Bacteria > Alphaproteobacteria > Sinorhizobium) (part 6 of 10)
Genes are placed on KEGG's reference pathway by orthology. The organism may not use every step.

## Reaction sequence 89
(3) N-Acetylmuramate <=> N-Acetylmuramic acid alpha-1-phosphate. N-Acetylmuramate + ATP <=> N-Acetylmuramic acid alpha-1-phosphate + ADP (R11024, EC 2.7.1.221). Catalysed by N-acetylmuramate 1-kinase: BN406_03171.
(4) N-Acetylmuramic acid alpha-1-phosphate <=> UDP-N-acetylmuramate. N-Acetylmuramic acid alpha-1-phosphate + UTP <=> UDP-N-acetylmuramate + Diphosphate (R11025, EC 2.7.7.99). Catalysed by N-acetyl-alpha-D-muramate 1-phosphate uridylyltransferase: BN406_03170.

## Reaction sequence 90 (genes listed for only part of it)
(1) Dimethylallyl diphosphate + Isopentenyl diphosphate <=> Geranyl diphosphate. Dimethylallyl diphosphate + Isopentenyl diphosphate <=> Diphosphate + Geranyl diphosphate (R01658, EC 2.5.1.1). Catalysed by farnesyl diphosphate synthase: ispA (BN406_03068).
(2) Geranyl diphosphate + Isopentenyl diphosphate <=> trans,trans-Farnesyl diphosphate. Geranyl diphosphate + Isopentenyl diphosphate <=> Diphosphate + trans,trans-Farnesyl diphosphate (R02003, EC 2.5.1.10). Catalysed by farnesyl diphosphate synthase: ispA.
(3) trans,trans-Farnesyl diphosphate + Isopentenyl diphosphate <=> Geranylgeranyl diphosphate. Reaction R02061. No gene is listed for this step.

## Reaction sequence 91 (genes listed for only part of it)
(1) L-Methionine <=> S-Adenosyl-L-methionine. Orthophosphate + Diphosphate + S-Adenosyl-L-methionine <=> ATP + L-Methionine + H2O (R00177, EC 2.5.1.6). Catalysed by S-adenosylmethionine synthetase: metK (BN406_00044).
(2) S-Adenosyl-L-methionine <=> S-Adenosyl-L-homocysteine. Reaction R04858. No gene is listed for this step.
(3) S-Adenosyl-L-homocysteine <=> L-Homocysteine. S-Adenosyl-L-homocysteine + H2O <=> Adenosine + L-Homocysteine (R00192, EC 3.13.2.1). Catalysed by adenosylhomocysteinase: ahcY (BN406_03173).
(4) L-Serine + L-Homocysteine <=> L-Cystathionine. Reaction R01290. No gene is listed for this step.

## Reaction sequence 92 (genes listed for only part of it)
(1) L-Arginine <=> Agmatine. L-Arginine <=> Agmatine + CO2 (R00566, EC 4.1.1.19). Catalysed by arginine decarboxylase: BN406_04154.
(2) Agmatine <=> Putrescine. Agmatine + H2O <=> Putrescine + Urea (R01157, EC 3.5.3.11). Catalysed by agmatinase: speB (BN406_00977).
(3) New starting compound: S-Adenosyl-L-methionine <=> S-Adenosylmethioninamine. Reaction R00178. No gene is listed for this step.
(4) S-Adenosylmethioninamine + Putrescine <=> Spermidine. Reaction R01920. No gene is listed for this step.

## Reaction sequence 93
(1) Starch <=> D-Glucose 1-phosphate. Starch + Orthophosphate <=> Amylose + D-Glucose 1-phosphate (R02111, EC 2.4.1.1). Catalysed by glycogen phosphorylase: glgP (BN406_02699); glycogen debranching enzyme: glgX (BN406_02704).
(2) D-Glucose 1-phosphate <=> D-Glucose 6-phosphate (R08639, EC 5.4.2.2). Catalysed by phosphoglucomutase: pgm.

## Further reactions
- 3-Hydroxypropionyl-CoA <=> Propenoyl-CoA. 3-Hydroxypropionyl-CoA <=> Propenoyl-CoA + H2O (R03045, EC 4.2.1.17). Catalysed by enoyl-CoA hydratase: fadB1; 3-hydroxyacyl-CoA dehydrogenase / enoyl-CoA hydratase / 3-hydroxybutyryl-CoA epimerase: fadB.
- Catechol <=> 2-Hydroxymuconate semialdehyde. Catechol + Oxygen <=> 2-Hydroxymuconate semialdehyde (R00816, EC 1.13.11.2). Catalysed by catechol 2,3-dioxygenase: BN406_00642.
- 2-Hydroxymuconate <=> gamma-Oxalocrotonate (R03966, EC 5.3.2.6). Catalysed by 4-oxalocrotonate tautomerase: BN406_01699, BN406_04354, BN406_06455.
- 4-Methylcatechol <=> 2-Hydroxy-5-methyl-cis,cis-muconic semialdehyde. 4-Methylcatechol + Oxygen <=> 2-Hydroxy-5-methyl-cis,cis-muconic semialdehyde (R05295, EC 1.13.11.2). Catalysed by catechol 2,3-dioxygenase: BN406_00642.
- 2-Hydroxy-5-methyl-cis,cis-muconate <=> 2-Oxo-5-methyl-cis-muconate (R05389, EC 5.3.2.6). Catalysed by 4-oxalocrotonate tautomerase: BN406_01699, BN406_04354, BN406_06455.
- Pyruvate <=> Oxaloacetate. ATP + Pyruvate + HCO3- <=> ADP + Orthophosphate + Oxaloacetate (R00344, EC 6.4.1.1). Catalysed by pyruvate carboxylase: pyc (BN406_03077).
- Acetoacetyl-CoA <=> (R)-3-Hydroxybutanoyl-CoA. (R)-3-Hydroxybutanoyl-CoA + NADP+ <=> Acetoacetyl-CoA + NADPH + H+ (R01977, EC 1.1.1.36). Catalysed by acetoacetyl-CoA reductase: phbB (BN406_03062).
- (2S)-Ethylmalonyl-CoA <=> (2R)-Ethylmalonyl-CoA (R09979, EC 5.1.99.1). Catalysed by methylmalonyl-CoA/ethylmalonyl-CoA epimerase: BN406_01017.
- 2-Oxoglutarate <=> L-Glutamate. L-Glutamate + NADP+ + H2O <=> 2-Oxoglutarate + Ammonia + NADPH + H+ (R00248, EC 1.4.1.13, 1.4.1.4). Catalysed by glutamate dehydrogenase (NADP+): gdhA (BN406_04955); glutamate synthase (NADPH) large chain: gltB (BN406_02669); glutamate synthase (NADPH) small chain: BN406_02668.
- 5'-Methylthioadenosine <=> 5-Methylthio-D-ribose. 5'-Methylthioadenosine + H2O <=> Adenine + 5-Methylthio-D-ribose (R01401, EC 3.2.2.9). Catalysed by adenosylhomocysteine nucleosidase: pfs (BN406_03446).
- 5-Methylthio-D-ribose <=> S-Methyl-5-thio-D-ribose 1-phosphate. ATP + 5-Methylthio-D-ribose <=> ADP + S-Methyl-5-thio-D-ribose 1-phosphate (R04143, EC 2.7.1.100). Catalysed by 5-methylthioribose kinase: mtnK (BN406_05172).
- 5'-Methylthioadenosine <=> S-Methyl-5-thio-D-ribose 1-phosphate. 5'-Methylthioadenosine + Orthophosphate <=> Adenine + S-Methyl-5-thio-D-ribose 1-phosphate (R01402, EC 2.4.2.28). Catalysed by purine-nucleoside/S-methyl-5'-thioadenosine phosphorylase / adenosine deaminase: BN406_02195.
- S-Methyl-5-thio-D-ribose 1-phosphate <=> S-Methyl-5-thio-D-ribulose 1-phosphate (R04420, EC 5.3.1.23). Catalysed by methylthioribose-1-phosphate isomerase: mtnA (BN406_05171).
- 4-Methylthio-2-oxobutanoic acid <=> L-Methionine. 4-Methylthio-2-oxobutanoic acid + L-Glutamate <=> L-Methionine + 2-Oxoglutarate (R07396, EC 2.6.1.57). Catalysed by aromatic-amino-acid transaminase: tatA3.
- Geranylgeranyl diphosphate <=> Prephytoene diphosphate. 2 Geranylgeranyl diphosphate <=> Diphosphate + Prephytoene diphosphate (R02065, EC 2.5.1.32). Catalysed by 15-cis-phytoene synthase: crtB (BN406_01272).
- Prephytoene diphosphate <=> 15-cis-Phytoene. Prephytoene diphosphate <=> Diphosphate + 15-cis-Phytoene (R04218, EC 2.5.1.32). Catalysed by 15-cis-phytoene synthase: crtB.
- trans-Anhydromevalonate 5-phosphate <=> Isopentenyl phosphate. trans-Anhydromevalonate 5-phosphate <=> Isopentenyl phosphate + CO2 (R12895, EC 4.1.1.126). Catalysed by flavin prenyltransferase: BN406_03997, BN406_04422, BN406_06523.
- Phosphoenolpyruvate <=> Pyruvate. ATP + Pyruvate <=> ADP + Phosphoenolpyruvate (R00200, EC 2.7.1.40). Catalysed by pyruvate kinase: pykA (BN406_02647).
- (5S,6S)-6-Amino-5-hydroxycyclohexa-1,3-diene-1-carboxylate <=> (1R,6S)-6-Amino-5-oxocyclohex-2-ene-1-carboxylate (R09707, EC 5.3.3.17). Catalysed by trans-2,3-dihydro-3-hydroxyanthranilate isomerase: BN406_01860, BN406_02626.
- 5-Oxopentanoate <=> Glutarate. 5-Oxopentanoate + NAD+ + H2O <=> Glutarate + NADH + H+ (R02401, EC 1.2.1.20). Catalysed by succinate-semialdehyde dehydrogenase / glutarate-semialdehyde dehydrogenase: gabD, gabD1, gabD3, gabD5, gabD7, BN406_06294.
- (S)-2-Hydroxyglutarate <=> 2-Oxoglutarate. (S)-2-Hydroxyglutarate + Quinone <=> 2-Oxoglutarate + Hydroquinone (R12217, EC 1.1.5.13). Catalysed by (S)-2-hydroxyglutarate dehydrogenase: lhgO (BN406_06555).
- Glutarate <=> Glutaryl-CoA. Glutarate + Succinyl-CoA <=> Glutaryl-CoA + Succinate (R13035, EC 2.8.3.-). Catalysed by glutaryl-CoA transferase: BN406_05810.
- Glutaryl-CoA <=> Crotonoyl-CoA. Glutaryl-CoA + Electron-transferring flavoprotein <=> Crotonoyl-CoA + Reduced electron-transferring flavoprotein + CO2 (R02488, EC 1.3.8.6). Catalysed by glutaryl-CoA dehydrogenase: BN406_05811.
- D-Lysine <=> 6-Amino-2-oxohexanoate (R13034). Catalysed by D-lysine oxidase: BN406_00369.
- Delta1-Piperideine-2-carboxylate <=> L-Pipecolate. L-Pipecolate + NADP+ <=> Delta1-Piperideine-2-carboxylate + NADPH + H+ (R02203, EC 1.5.1.21). Catalysed by delta1-piperideine-2-carboxylate reductase: BN406_06405.
- L-Pipecolate <=> (S)-2,3,4,5-Tetrahydropyridine-2-carboxylate. (S)-2,3,4,5-Tetrahydropyridine-2-carboxylate <=> L-Pipecolate (R08414). Catalysed by L-pipecolate oxidase: BN406_02033.
- L-2-Aminoadipate 6-semialdehyde <=> L-2-Aminoadipate (R13037). Catalysed by L-aminoadipate-semialdehyde dehydrogenase: alh-9 (BN406_03086).
- 2-Oxoadipate <=> (R)-2-Hydroxyglutarate. 2-Oxoadipate + Oxygen <=> (R)-2-Hydroxyglutarate + CO2 (R13011, EC 1.13.11.93). Catalysed by 2-oxoadipate dioxygenase/decarboxylase: BN406_03084.
- D-Glycerate <=> 2-Phospho-D-glycerate. D-Glycerate + ATP <=> 2-Phospho-D-glycerate + ADP (R08572, EC 2.7.1.165). Catalysed by glycerate 2-kinase: ttuD (BN406_03090), ttuD (BN406_04503), ttuD (BN406_05314).
- D-Ribulose 1-phosphate <=> Glycerone phosphate. D-Ribulose 1-phosphate <=> Glycerone phosphate + Glycolaldehyde (R12696, EC 4.1.2.17). Catalysed by L-fuculose-phosphate aldolase: fucA1 (BN406_02057), BN406_06195.
- Demethylmenaquinol <=> Menaquinol. Demethylmenaquinol + S-Adenosyl-L-methionine <=> Menaquinol + S-Adenosyl-L-homocysteine (R09736, EC 2.1.1.163). Catalysed by demethylmenaquinone methyltransferase / 2-methoxy-6-polyprenyl-1,4-benzoquinol methylase: ubiE.
- 2-Polyprenyl-6-methoxyphenol <=> 2-Methoxy-6-all-trans-polyprenyl-1,4-benzoquinol. 2-Polyprenyl-6-methoxyphenol + Oxygen <=> 2-Methoxy-6-all-trans-polyprenyl-1,4-benzoquinol + H2O (R12658, EC 1.14.13.-). Catalysed by 2-octaprenyl-6-methoxyphenol hydroxylase: BN406_01425, ubiH (BN406_02987).
- Xylitol <=> D-Xylulose. Xylitol + NAD+ <=> D-Xylulose + NADH + H+ (R01896, EC 1.1.1.14, 1.1.1.9). Catalysed by L-iditol 2-dehydrogenase: BN406_01310, BN406_05526, BN406_06659; D-xylulose reductase: BN406_02374.
- D-Xylulose <=> D-Xylulose 5-phosphate. ATP + D-Xylulose <=> ADP + D-Xylulose 5-phosphate (R01639, EC 2.7.1.17). Catalysed by xylulokinase: BN406_02409, BN406_02410, BN406_02418, xylB (BN406_02751).
- trans-Cinnamate <=> cis-3-(3-Carboxyethenyl)-3,5-cyclohexadiene-1,2-diol. trans-Cinnamate + Oxygen + NADH + H+ <=> cis-3-(3-Carboxyethenyl)-3,5-cyclohexadiene-1,2-diol + NAD+ (R06783, EC 1.14.12.19). Catalysed by 3-phenylpropionate/trans-cinnamate dioxygenase ferredoxin reductase component: BN406_00447, BN406_02372, BN406_02376, andAa (BN406_06058); 3-phenylpropionate/trans-cinnamate dioxygenase ferredoxin component: BN406_02375, mocE (BN406_06059).
- 4-Methylbenzyl alcohol <=> p-Tolualdehyde. 4-Methylbenzyl alcohol + NAD+ <=> p-Tolualdehyde + NADH + H+ (R05282, EC 1.1.1.90). Catalysed by aryl-alcohol dehydrogenase: xylB (BN406_03726).
- 2-Methylbenzyl alcohol <=> 2-Methylbenzaldehyde. 2-Methylbenzyl alcohol + NAD+ <=> 2-Methylbenzaldehyde + NADH + H+ (R05348, EC 1.1.1.90). Catalysed by aryl-alcohol dehydrogenase: xylB.
- 3-Methylbenzyl alcohol <=> 3-Methylbenzaldehyde. 3-Methylbenzyl alcohol + NAD+ <=> 3-Methylbenzaldehyde + NADH + H+ (R05347, EC 1.1.1.90). Catalysed by aryl-alcohol dehydrogenase: xylB.
- Coproporphyrin III <=> Fe-coproporphyrin III. Fe-coproporphyrin III + 2 H+ <=> Coproporphyrin III + Fe2+ (R11329, EC 4.99.1.9). Catalysed by protoporphyrin/coproporphyrin ferrochelatase: hemH.
- L-Formylkynurenine <=> L-Kynurenine. L-Formylkynurenine + H2O <=> Formate + L-Kynurenine (R01959, EC 3.5.1.9). Catalysed by arylformamidase: BN406_04938.
- D-Fructose 6-phosphate <=> D-Mannose 6-phosphate. D-Mannose 6-phosphate <=> D-Fructose 6-phosphate (R00772, EC 5.3.1.8). Catalysed by mannose-6-phosphate isomerase: pmi (BN406_02837).
- L-Galactose <=> L-Galactono-1,4-lactone. L-Galactose + NAD+ <=> L-Galactono-1,4-lactone + NADH + H+ (R07675, EC 1.1.1.122). Catalysed by D-threo-aldose 1-dehydrogenase: pld1 (BN406_03154), pld1 (BN406_04502), BN406_06705.
- Oxaloacetate <=> L-Aspartate. L-Aspartate + 2-Oxoglutarate <=> Oxaloacetate + L-Glutamate (R00355, EC 2.6.1.1). Catalysed by aspartate aminotransferase: aatA, aatB.
- Glycine <=> 5-Aminolevulinate. Succinyl-CoA + Glycine <=> 5-Aminolevulinate + CoA + CO2 (R00830, EC 2.3.1.37). Catalysed by 5-aminolevulinate synthase: hemA (BN406_02845), hemA (BN406_04785).
- Sirohydrochlorin <=> Siroheme. Siroheme + 2 H+ <=> Fe2+ + Sirohydrochlorin (R02864, EC 4.99.1.4). Catalysed by uroporphyrin-III C-methyltransferase / precorrin-2 dehydrogenase / sirohydrochlorin ferrochelatase: BN406_01200, BN406_05560.
- N-Acetyl-L-citrulline <=> L-Citrulline. N-Acetyl-L-citrulline + H2O <=> Acetate + L-Citrulline (R09107, EC 3.5.1.16). Catalysed by acetylornithine deacetylase: BN406_00373, BN406_04754.
- Anthraniloyl-CoA <=> 2-Methylquinolin-4-ol. Anthraniloyl-CoA + 2 Malonyl-CoA <=> 2-Methylquinolin-4-ol + 3 CO2 + 3 CoA (R12049, EC 2.3.1.-). Catalysed by acyl carrier protein: BN406_00879, BN406_02135, BN406_05985, BN406_06019, BN406_06109.
- Indoleglycerol phosphate <=> Indole. Indoleglycerol phosphate <=> Indole + D-Glyceraldehyde 3-phosphate (R02340, EC 4.2.1.20). Catalysed by tryptophan synthase alpha chain: trpA; tryptophan synthase beta chain: trpB.
- Nitrogen <=> Ammonia. 16 ATP + Nitrogen + 8 Reduced ferredoxin + 8 H+ + 16 H2O <=> 16 Orthophosphate + 16 ADP + 8 Oxidized ferredoxin + 2 Ammonia + Hydrogen (R05185, EC 1.18.6.1). Catalysed by nitrogenase molybdenum-iron protein alpha chain: nifD1 (BN406_04238); nitrogenase iron protein NifH: nifH (BN406_04237); nitrogenase molybdenum-iron protein beta chain: nifK1 (BN406_04239).
- Acetate <=> Acetyl-CoA. ATP + Acetate + CoA <=> AMP + Diphosphate + Acetyl-CoA (R00235, EC 6.2.1.1). Catalysed by acetyl-CoA synthetase: acsA3 (BN406_02489), acsA2 (BN406_03122).
- L-Gulonate <=> L-Gulono-1,4-lactone. L-Gulono-1,4-lactone + H2O <=> L-Gulonate (R02933, EC 3.1.1.17). Catalysed by gluconolactonase: BN406_04976, BN406_06225.
- 5,10-Methylenetetrahydrofolate <=> 5-Methyltetrahydrofolate. 5-Methyltetrahydrofolate + NAD+ <=> 5,10-Methylenetetrahydrofolate + NADH + H+ (R07168, EC 1.5.1.54). Catalysed by methylenetetrahydrofolate reductase (NADH): BN406_01715, metF (BN406_02023).
- 5-Aminopentanal <=> 5-Aminopentanoate. 5-Aminopentanal + NAD+ + H2O <=> 5-Aminopentanoate + NADH + H+ (R12215, EC 1.2.1.19). Catalysed by aminobutyraldehyde dehydrogenase: prr (BN406_02092).
- Thiamine <=> Thiamin diphosphate. ATP + Thiamine <=> AMP + Thiamin diphosphate (R00619, EC 2.7.6.2). Catalysed by thiamine pyrophosphokinase: BN406_03051.
- 2-trans,6-trans-Farnesal <=> Farnesoic acid. 2-trans,6-trans-Farnesal + NAD+ + H2O <=> Farnesoic acid + NADH + H+ (R08146, EC 1.2.1.3). Catalysed by aldehyde dehydrogenase (NAD+): BN406_02352, BN406_03510, BN406_03712, aldA, BN406_05853.
- Nicotinate <=> 6-Hydroxynicotinate. Nicotinate + H2O + 2 Ferricytochrome <=> 6-Hydroxynicotinate + 2 Ferrocytochrome + 2 H+ (R09473, EC 1.17.2.1). Catalysed by nicotinate dehydrogenase subunit A: BN406_06269; nicotinate dehydrogenase subunit B: BN406_06268.
- Maleic acid <=> Fumarate (R01087, EC 5.2.1.1). Catalysed by maleate isomerase: BN406_04914, BN406_06243.
- L-Threonine <=> 2-Oxobutanoate. L-Threonine <=> 2-Oxobutanoate + Ammonia (R00996, EC 4.3.1.19). Catalysed by threonine dehydratase: ilvA, BN406_04018, tdcB, BN406_06242, BN406_06781.
- (Gal)1 (GlcNAc)2 (S)1 <=> (Gal)1 (GlcNAc)1 (S)1. G13074 + H2O <=> G01391 + N-Acetyl-D-glucosamine (R07809, EC 3.2.1.52). Catalysed by hexosaminidase: hexA (BN406_05831).
- (Gal)1 (GlcNAc)2 (S)2 <=> (Gal)1 (GlcNAc)1 (S)1. G13073 + H2O <=> G01391 + N-Acetyl-D-glucosamine 6-sulfate (R07810, EC 3.2.1.52). Catalysed by hexosaminidase: hexA.
- S-Adenosyl-L-homocysteine <=> S-Ribosyl-L-homocysteine. S-Adenosyl-L-homocysteine + H2O <=> S-Ribosyl-L-homocysteine + Adenine (R00194, EC 3.2.2.9). Catalysed by adenosylhomocysteine nucleosidase: pfs.
- 7,8-Dihydroneopterin 3'-triphosphate <=> 6-Pyruvoyltetrahydropterin. 7,8-Dihydroneopterin 3'-triphosphate <=> 6-Pyruvoyltetrahydropterin + Triphosphate (R04286, EC 4.2.3.12). Catalysed by 6-pyruvoyltetrahydropterin/6-carboxytetrahydropterin synthase: exsC.
- Ammonia <=> L-Glutamine. ATP + L-Glutamate + Ammonia <=> ADP + Orthophosphate + L-Glutamine (R00253, EC 6.3.1.2). Catalysed by glutamine synthetase: BN406_00321, glnA (BN406_01379), BN406_02037, BN406_02355, BN406_02429, glnT (BN406_03224), glnII (BN406_05261).
- Very-long-chain acyl-CoA <=> Very-long-chain alpha-carboxyacyl-CoA. ATP + Very-long-chain acyl-CoA + HCO3- <=> ADP + Orthophosphate + Very-long-chain alpha-carboxyacyl-CoA (R13256, EC 6.4.1.-). Catalysed by acetyl-CoA/propionyl-CoA/long-chain acyl-CoA carboxylase, biotin carboxylase, biotin carboxyl carrier protein: bccA.
- (2R)-3-Sulfolactate <=> 3-Sulfopyruvate. (2R)-3-Sulfolactate + NAD+ <=> 3-Sulfopyruvate + NADH + H+ (R07136, EC 1.1.1.337, 1.1.1.37). Catalysed by malate dehydrogenase: mdh; L-2-hydroxycarboxylate dehydrogenase (NAD+): BN406_04935.
- 3-Oxopropanoate <=> Acetyl-CoA. 3-Oxopropanoate + CoA + NAD+ <=> Acetyl-CoA + CO2 + NADH + H+ (R00705, EC 1.2.1.18, 1.2.1.27). Catalysed by malonate-semialdehyde dehydrogenase (acetylating) / methylmalonate-semialdehyde dehydrogenase: mmsA (BN406_00351).
- 3-Oxopropanoate <=> Acetyl-CoA. 3-Oxopropanoate + CoA + NADP+ <=> Acetyl-CoA + CO2 + NADPH + H+ (R00706, EC 1.2.1.18). Catalysed by malonate-semialdehyde dehydrogenase (acetylating) / methylmalonate-semialdehyde dehydrogenase: mmsA.
- O-Phospho-L-homoserine <=> L-Threonine. O-Phospho-L-homoserine + H2O <=> L-Threonine + Orthophosphate (R01466, EC 4.2.3.1). Catalysed by threonine synthase: thrC (BN406_00577).
- Reduced FMN <=> FMN. Reduced FMN + NAD+ <=> FMN + NADH + H+ (R05705, EC 1.5.1.36). Catalysed by flavin-dependent trigonelline monooxygenase, reductase component: BN406_04216.
- L-Xylulose 5-phosphate <=> L-Ribulose 5-phosphate. L-Ribulose 5-phosphate <=> L-Xylulose 5-phosphate (R03244, EC 5.1.3.22). Catalysed by L-ribulose-5-phosphate 3-epimerase: BN406_06695.
- Trimethylamine <=> 2-(Methylthio)ethanesulfonate. Trimethylamine + Coenzyme M <=> 2-(Methylthio)ethanesulfonate + Dimethylamine (R09124, EC 2.1.1.250). Catalysed by trimethylamine---corrinoid protein Co-methyltransferase: BN406_00474, mttB (BN406_01707), BN406_02097, BN406_04542, BN406_05814.
- D-Galacturonate <=> D-Tagaturonate (R01983, EC 5.3.1.12). Catalysed by glucuronate isomerase: uxaC.
- Acetoacetate <=> (R)-3-Hydroxybutanoate. (R)-3-Hydroxybutanoate + NAD+ <=> Acetoacetate + NADH + H+ (R01361, EC 1.1.1.30). Catalysed by 3-hydroxybutyrate dehydrogenase: bdhA (BN406_05536).
- 1-Dephospho-KDO2-lipid A <=> 1-PEtN-KDO2-lipid A. Phosphatidylethanolamine + 1-Dephospho-KDO2-lipid A <=> Diacylglycerol + 1-PEtN-KDO2-lipid A (R12202, EC 2.7.8.43). Catalysed by lipid A ethanolaminephosphotransferase: BN406_05782.
- (Z)-3-Ureidoacrylate peracid <=> (Z)-3-Peroxyaminoacrylate. (Z)-3-Ureidoacrylate peracid + H2O <=> (Z)-3-Peroxyaminoacrylate + Carbamate (R09947, EC 3.5.1.110). Catalysed by ureidoacrylate peracid hydrolase: BN406_02432.
- 3-Aminopropanal <=> beta-Alanine. 3-Aminopropanal + NAD+ + H2O <=> beta-Alanine + NADH + H+ (R00904, EC 1.2.1.3). Catalysed by aldehyde dehydrogenase (NAD+): BN406_02352, BN406_03510, BN406_03712, aldA, BN406_05853.
- UDP-N-acetyl-alpha-D-glucosamine <=> UDP-N-acetyl-2-amino-2-deoxy-D-glucuronate. UDP-N-acetyl-alpha-D-glucosamine + 2 NAD+ + H2O <=> UDP-N-acetyl-2-amino-2-deoxy-D-glucuronate + 2 NADH + 2 H+ (R00421, EC 1.1.1.136). Catalysed by UDP-N-acetyl-D-glucosamine dehydrogenase: BN406_05894.
- UDP-N-acetyl-2-amino-2-deoxy-D-glucuronate <=> UDP-2-acetamido-2-deoxy-alpha-D-ribo-hex-3-uluronate. UDP-N-acetyl-2-amino-2-deoxy-D-glucuronate + NAD+ <=> UDP-2-acetamido-2-deoxy-alpha-D-ribo-hex-3-uluronate + NADH + H+ (R10140, EC 1.1.1.335). Catalysed by UDP-N-acetyl-2-amino-2-deoxyglucuronate dehydrogenase: BN406_05730.
- GDP-4-dehydro-6-deoxy-D-mannose <=> GDP-4-amino-4,6-dideoxy-alpha-D-mannose. GDP-4-amino-4,6-dideoxy-alpha-D-mannose + 2-Oxoglutarate <=> GDP-4-dehydro-6-deoxy-D-mannose + L-Glutamate (R10460, EC 2.6.1.102). Catalysed by perosamine synthetase: BN406_06076.
- 1D-myo-Inositol 3-phosphate <=> myo-Inositol. 1D-myo-Inositol 3-phosphate + H2O <=> myo-Inositol + Orthophosphate (R01187, EC 3.1.3.25). Catalysed by myo-inositol-1(or 4)-monophosphatase: BN406_00464, suhB (BN406_02636), BN406_06310, BN406_06499, BN406_06508.
- N4-Acetylaminobutanal <=> 4-Acetamidobutanoate. N4-Acetylaminobutanal + NAD+ + H2O <=> 4-Acetamidobutanoate + NADH + H+ (R05050, EC 1.2.1.3). Catalysed by aldehyde dehydrogenase (NAD+): BN406_02352, BN406_03510, BN406_03712, aldA, BN406_05853.
- gamma-L-Glutamylputrescine <=> gamma-Glutamyl-gamma-aminobutyraldehyde. gamma-L-Glutamylputrescine + H2O + Oxygen <=> gamma-Glutamyl-gamma-aminobutyraldehyde + Ammonia + Hydrogen peroxide (R07415, EC 1.4.3.-). Catalysed by gamma-glutamylputrescine oxidase: ordL (BN406_00320), puuB (BN406_02354), ordL3 (BN406_02817).
- 6-Phospho-D-gluconate <=> 2-Dehydro-3-deoxy-6-phospho-D-gluconate. 6-Phospho-D-gluconate <=> 2-Dehydro-3-deoxy-6-phospho-D-gluconate + H2O (R02036, EC 4.2.1.12). Catalysed by phosphogluconate dehydratase: edd (BN406_00317).
- D-Galactose <=> alpha-D-Galactose (R10619, EC 5.1.3.3). Catalysed by aldose 1-epimerase: galM (BN406_02981), BN406_05048.
- 2-Oxo-2,3-dihydrofuran-5-acetate <=> 3-Oxoadipate. 2-Oxo-2,3-dihydrofuran-5-acetate + H2O <=> 3-Oxoadipate (R02991, EC 3.1.1.24). Catalysed by 3-oxoadipate enol-lactonase: BN406_05215, pcaD (BN406_06722).
- 1-Acyl-sn-glycerol 3-phosphate <=> Phosphatidate. Phosphatidate + CoA <=> 1-Acyl-sn-glycerol 3-phosphate + Acyl-CoA (R02241, EC 2.3.1.51). Catalysed by 1-acyl-sn-glycerol-3-phosphate acyltransferase: BN406_02516.
- (S)-1-Pyrroline-5-carboxylate <=> L-Proline. L-Proline + NAD+ <=> (S)-1-Pyrroline-5-carboxylate + NADH + H+ (R01248, EC 1.5.1.2). Catalysed by pyrroline-5-carboxylate reductase: proC.
- 3-(Methylthio)propanoyl-CoA <=> 3-(Methylthio)acryloyl-CoA. 3-(Methylthio)propanoyl-CoA + Acceptor <=> 3-(Methylthio)acryloyl-CoA + Reduced acceptor (R11130, EC 1.3.99.41). Catalysed by 3-(methylsulfanyl)propanoyl-CoA dehydrogenase: BN406_00167, BN406_00529.
- Prephenate <=> 3-(4-Hydroxyphenyl)pyruvate. Prephenate + NAD+ <=> 3-(4-Hydroxyphenyl)pyruvate + CO2 + NADH + H+ (R01728, EC 1.3.1.12). Catalysed by cyclohexadieny/prephenate dehydrogenase: tyrC.
- Benzyl alcohol <=> Benzaldehyde. Benzyl alcohol + NAD+ <=> Benzaldehyde + NADH + H+ (R01763, EC 1.1.1.90). Catalysed by aryl-alcohol dehydrogenase: xylB.
- L-Arogenate <=> L-Phenylalanine. L-Arogenate <=> L-Phenylalanine + H2O + CO2 (R00691, EC 4.2.1.51). Catalysed by prephenate dehydratase: pheA.
- UDP-glucose <=> UDP-6-sulfoquinovose. UDP-glucose + Sulfite <=> UDP-6-sulfoquinovose + H2O (R05775, EC 3.13.1.1). Catalysed by UDP-sulfoquinovose synthase: SQD1 (BN406_02602).
- N-Acetyl-D-glucosamine <=> N-Acetyl-D-glucosamine 6-phosphate. ATP + N-Acetyl-D-glucosamine <=> ADP + N-Acetyl-D-glucosamine 6-phosphate (R01201, EC 2.7.1.59). Catalysed by N-acetylglucosamine kinase: BN406_03335.
- Methanol <=> Formaldehyde. Methanol + 2 Ferricytochrome cL <=> Formaldehyde + 2 Ferrocytochrome cL + 2 H+ (R01146, EC 1.1.2.10). Catalysed by lanthanide-dependent methanol dehydrogenase: xoxF (BN406_06484).
- D-Arginine <=> 5-Guanidino-2-oxopentanoate. D-Arginine + Acceptor + H2O <=> 5-Guanidino-2-oxopentanoate + Ammonia + Reduced acceptor (R11018, EC 1.4.99.6). Catalysed by D-arginine dehydrogenase: BN406_05813.
- UDP-glucuronate <=> UDP-D-galacturonate (R01385, EC 5.1.3.6). Catalysed by UDP-glucuronate 4-epimerase: lspL (BN406_00818).
- Hexadecanoic acid <=> Palmitoyl-CoA. ATP + Hexadecanoic acid + CoA <=> AMP + Palmitoyl-CoA + Diphosphate (R01280, EC 6.2.1.3). Catalysed by long-chain-fatty-acid---CoA ligase: fadD (BN406_00132), BN406_05342.
- Ubiquinone + NADH + H+ => Ubiquinol + NAD+. Ubiquinone + NADH + H+ + 4 H+ <=> Ubiquinol + NAD+ + 4 H+ (R11945, EC 7.1.1.2). Catalysed by NADH-quinone oxidoreductase subunit A: nuoA1 (BN406_00999), nuoA2 (BN406_04571); NADH-quinone oxidoreductase subunit B: nuoB1 (BN406_01000), nuoB2 (BN406_04570); NADH-quinone oxidoreductase subunit C: nuoC1 (BN406_01001), nuoC2 (BN406_04569); NADH-quinone oxidoreductase subunit D: nuoD1 (BN406_01002), nuoD2 (BN406_04568); NADH-quinone oxidoreductase subunit E: nuoE1 (BN406_01004), BN406_01006, nuoE2 (BN406_04567); NADH-quinone oxidoreductase subunit F: nuoF1 (BN406_01005), nuoF2 (BN406_04566); NADH-quinone oxidoreductase subunit G: nqo3 (BN406_01007), nuoG2 (BN406_04565); NADH-quinone oxidoreductase subunit H: nuoH1 (BN406_01008), nuoH2 (BN406_04562); NADH-quinone oxidoreductase subunit I: nuoI1 (BN406_01009), nuoI2 (BN406_04563); NADH-quinone oxidoreductase subunit J: nuoJ (BN406_01010), nuoJ2 (BN406_04578); NADH-quinone oxidoreductase subunit K: BN406_01011, BN406_04577; NADH-quinone oxidoreductase subunit L: nqo12 (BN406_01012); NADH-quinone oxidoreductase subunit M: nuoM (BN406_01013), nuoM (BN406_04573); NADH-quinone oxidoreductase subunit N: nuoN1 (BN406_01014), nuoN2 (BN406_04572).
- D-Ribose 5-phosphate <=> 5-Phospho-alpha-D-ribose 1-diphosphate. ATP + D-Ribose 5-phosphate <=> AMP + 5-Phospho-alpha-D-ribose 1-diphosphate (R01049, EC 2.7.6.1). Catalysed by ribose-phosphate pyrophosphokinase: prs (BN406_02198).
- Thiosulfate <=> Sulfate. Thiosulfate + 5 H2O + 8 Ferricytochrome c <=> 2 Sulfate + 8 Ferrocytochrome c + 10 H+ (R10151). Catalysed by sulfur-oxidizing protein SoxY: BN406_04793, BN406_06490; sulfur-oxidizing protein SoxZ: BN406_04792.
- Hydrogen sulfide <=> Sulfur. Hydrogen sulfide + 2 Ferricytochrome c <=> Sulfur + 2 Ferrocytochrome c + 2 H+ (R09499, EC 1.8.2.3). Catalysed by sulfide dehydrogenase [flavocytochrome c] flavoprotein chain: soxF (BN406_04790).
- 2-Oxoadipate <=> Glutaryl-CoA. 2-Oxoadipate + CoA + NAD+ <=> Glutaryl-CoA + CO2 + NADH + H+ (R01933, EC 1.2.1.-). Catalysed by dihydrolipoyl dehydrogenase: lpdA, lpdV, LPD2; 2-oxoglutarate dehydrogenase E2 component (dihydrolipoamide succinyltransferase): sucB, BN406_05114.
- 3-Dehydroshikimate <=> 3,4-Dihydroxybenzoate. 3-Dehydroshikimate <=> 3,4-Dihydroxybenzoate + H2O (R01627, EC 4.2.1.118). Catalysed by 3-dehydroshikimate dehydratase: BN406_05213.
- Malonyl-[acyl-carrier protein] + Hexadecanoyl-[acp] <=> 3-Oxostearoyl-[acp]. Hexadecanoyl-[acp] + Malonyl-[acyl-carrier protein] <=> 3-Oxostearoyl-[acp] + Acyl-carrier protein + CO2 (R07762, EC 2.3.1.179, 2.3.1.41). Catalysed by 3-oxoacyl-[acyl-carrier-protein] synthase I: fabB; 3-oxoacyl-[acyl-carrier-protein] synthase II: fabF, BN406_01668, BN406_01669.
- 3-Oxostearoyl-[acp] <=> (3R)-3-Hydroxyoctadecanoyl-[acyl-carrier protein]. 3-Oxostearoyl-[acp] + NADPH + H+ <=> (3R)-3-Hydroxyoctadecanoyl-[acyl-carrier protein] + NADP+ (R07763, EC 1.1.1.100). Catalysed by 3-oxoacyl-[acyl-carrier protein] reductase: nodG, BN406_01391, BN406_02869, BN406_03494, BN406_03670, BN406_03731, BN406_03760, BN406_03856, BN406_03879, BN406_04355, BN406_06191, BN406_06222, BN406_06762.
- (3R)-3-Hydroxyoctadecanoyl-[acyl-carrier protein] <=> (2E)-Octadecenoyl-[acp]. (3R)-3-Hydroxyoctadecanoyl-[acyl-carrier protein] <=> (2E)-Octadecenoyl-[acp] + H2O (R07764, EC 2.3.1.-, 4.2.1.-). Catalysed by 3-hydroxyacyl-[acyl-carrier-protein] dehydratase: fabZ, BN406_01670.
- (2E)-Octadecenoyl-[acp] <=> Octadecanoyl-[acyl-carrier protein]. (2E)-Octadecenoyl-[acp] + NADH + H+ <=> Octadecanoyl-[acyl-carrier protein] + NAD+ (R07765, EC 1.3.1.9). Catalysed by enoyl-[acyl-carrier protein] reductase I: fabI1, fabI2.
- Retinol <=> Retinal. Retinol + NAD+ <=> Retinal + NADH + H+ (R02124, EC 1.1.1.1). Catalysed by alcohol dehydrogenase: BN406_00627; S-(hydroxymethyl)glutathione dehydrogenase / alcohol dehydrogenase: adhI (BN406_01125), adhI (BN406_06487); alcohol dehydrogenase, propanol-preferring: BN406_00627, adhA1 (BN406_04098), adhA3 (BN406_04429).
- CoA <=> Acyl-carrier protein. CoA + Apo-[acyl-carrier protein] <=> Adenosine 3',5'-bisphosphate + Acyl-carrier protein (R01625, EC 2.7.8.7). Catalysed by holo-[acyl-carrier protein] synthase: acpS (BN406_00805).
- Pantetheine 4'-phosphate <=> Dephospho-CoA. Dephospho-CoA + H2O <=> Pantetheine 4'-phosphate + AMP (R03036, EC 3.6.1.9). Catalysed by nucleoside triphosphate diphosphatase: mazG (BN406_01198).
- Acetyl-CoA <=> Malonyl-CoA. Malonyl-CoA <=> Acetyl-CoA + CO2 (R00233, EC 4.1.1.9). Catalysed by malonyl-CoA decarboxylase: BN406_05000.
- Acetoacetyl-CoA <=> Acetoacetate. ATP + Acetoacetate + CoA <=> AMP + Diphosphate + Acetoacetyl-CoA (R01357, EC 6.2.1.16). Catalysed by acetoacetyl-CoA synthetase: acsA1 (BN406_00344).
- Acetoacetyl-CoA <=> (S)-3-Hydroxybutanoyl-CoA. (S)-3-Hydroxybutanoyl-CoA + NADP+ <=> Acetoacetyl-CoA + NADPH + H+ (R01976, EC 1.1.1.157). Catalysed by 3-hydroxybutyryl-CoA dehydrogenase: hbdA.

Name of this pathway: Metabolic pathways - Sinorhizobium meliloti Rm41
KEGG pathway smi01100
